formaldehyde oxidation VII (THF pathway) in an organism or community that the file does not name
Subsystem of GCA_000018045.1 (dienerlab/2026_strain_course), a genome-scale metabolic model of an organism or community that the file does not name. It holds 4 reactions and 2 genes.

reaction | equation | compartment | EC | gene rule | PMID
10-Formyltetrahydrofolate amidohydrolase | H2O + 10-Formyltetrahydrofolate => H+ + Formate + Tetrahydrofolate | cytosol | 3.5.1.10 | CP000822_1_1094 | -
formaldehyde thf binding | Formaldehyde + Tetrahydrofolate => H2O + 5-10-Methylenetetrahydrofolate | cytosol | - | - | -
5,10-methylenetetrahydrofolate:NADP+ oxidoreductase | NADP + 5-10-Methylenetetrahydrofolate <=> NADPH + 5-10-Methenyltetrahydrofolate | cytosol | 1.5.1.5 | CP000822_1_2175 | -
5,10-Methenyltetrahydrofolate 5-hydrolase(decyclizing) | H2O + 5-10-Methenyltetrahydrofolate <=> H+ + 10-Formyltetrahydrofolate | cytosol | 3.5.4.9 | CP000822_1_2175 | -